One subsystem of iCN718 strain model 470.3356, a genome-scale metabolic model of Acinetobacter baumannii strain 470.3356: 15 reactions and 40 genes.

1. Butanol synthase, EC 1.1.1, 1.1.1.-
   Butanal C4H8O + H+ + NADH <=> 1-Butanol + NAD+  (cytosol)
   Genes: ABAYE0043 or ABAYE0109 or ABAYE0479 or ABAYE1356 or ABAYE2589 or ABAYE2607 or ABAYE2613 or ABAYE2845 or ABAYE3187 or ABAYE3378

2. Aminobutyraldehyde dehydrogenase, EC 1.2.1.-, 1.2.1.19, 1.2.1.3
   4-Aminobutanal + H2O + NAD+ => 4-Aminobutanoate + 2 H+ + NADH  (cytosol)
   Genes: ABAYE1028 or ABAYE1460 or ABAYE2333 or ABAYE2837

3. 4-aminobutyrate transaminase, EC 2.6.1.19
   4-Aminobutanoate + 2-Oxoglutarate <=> L-Glutamate + Succinic semialdehyde  (cytosol)
   Genes: ABAYE0209

4. Succinate-semialdehyde dehydrogenase (NAD), EC 1.2.1.16, 1.2.1.24
   H2O + NAD+ + Succinic semialdehyde => 2 H+ + NADH + Succinate  (cytosol)
   Genes: gabD [ABAYE0210] or gabD [ABAYE2329] or gabD [ABAYE2958]

5. 3-oxoacid CoA-transferase (Succinyl-CoA: acetoacetate), EC 2.8.3.5
   Acetoacetate + Succinyl-CoA <=> Acetoacetyl-CoA + Succinate  (cytosol)
   Genes: ABAYE1913 and ABAYE1914

6. 3-hydroxyacyl-CoA dehydrogenase (acetoacetyl-CoA), EC 1.1.1.35
   Acetoacetyl-CoA + H+ + NADH <=> (S)-3-Hydroxybutanoyl-CoA + NAD+  (cytosol)
   Genes: ABAYE1411 or ABAYE2460 or ABAYE3470

7. 3-Hydroxybutanoyl-CoA:NADP+ oxidoreductase, EC 1.1.1.157, 1.1.1.35
   Acetoacetyl-CoA + H+ + NADPH <=> (S)-3-Hydroxybutanoyl-CoA + NADP+  (cytosol)
   Genes: ABAYE2306 or ABAYE2368

8. 3 hydroxyacyl CoA dehydratase  3 hydroxybutanoyl CoA
   (S)-3-Hydroxybutanoyl-CoA <=> (R)-3-Hydroxybutyryl-CoA  (cytosol)
   Genes: ABAYE0628 or ABAYE3470

9. Succinate-semialdehyde dehydrogenase (NADP), EC 1.2.1.16, 1.2.1.79
   H2O + NADP+ + Succinic semialdehyde => 2 H+ + NADPH + Succinate  (cytosol)
   Genes: gabD [ABAYE0210] or gabD [ABAYE2329] or gabD [ABAYE2958]

10. 3-HYDROXYBUTYRATE-DEHYDROGENASE-RXN, EC 1.1.1.30
   (R)-3-Hydroxybutanoate + NAD+ <=> Acetoacetate + H+ + NADH  (cytosol)
   Genes: ABAYE1909

11. R R  butanediol dehydrogenase, EC 1.1.1.4
   R R 2 3 Butanediol C4H10O2 + NAD+ <=> R Acetoin C4H8O2 + H+ + NADH  (cytosol)
   Genes: ABAYE1943

12. Acetoin dehydrogenase, EC 1.1.1.303
   R Acetoin C4H8O2 + NAD+ => Diacetyl C4H6O2 + H+ + NADH  (cytosol)
   Genes: ABAYE1944

13. Acetoin dehydrogenase
   R Acetoin C4H8O2 + NADP+ => Diacetyl C4H6O2 + H+ + NADPH  (cytosol)
   Genes: ABAYE1944

14. Malate decarboxylating oxidoreductase (decarboxylating), EC 1.1.1.83
   D-Malate + NAD+ => CO2 + NADH + Pyruvate  (cytosol)
   Genes: ABAYE2964

15. HMGL_2
   Hydroxymethylglutaryl CoA C27H39N7O20P3S => Acetoacetate + Acetyl-CoA + H+  (cytosol)
   Genes: ABAYE0482 or ABAYE0915 or ABAYE2065 or ABAYE2290 or ABAYE2304 or ABAYE2311 or ABAYE2369 or ABAYE2370 or ABAYE2852 or ABAYE3186 or ABAYE3470 or ABAYE3763 or ABAYE3764

Subsystem: Butanoate metabolism